Arginine and Proline Metabolism in Escherichia coli str. K-12 substr. MG1655
Subsystem of SO4tex (BioSystemsUM/BioISO), a genome-scale metabolic model of Escherichia coli str. K-12 substr. MG1655. It holds 40 reactions and 41 genes.

1. acetylornithine deacetylase (ACODA), EC 3.5.1.16
   N2-Acetyl-L-ornithine + H2O => Acetate + Ornithine  (cytoplasm)
   Genes: argE

2. ornithine carbamoyltransferase (OCBT), EC 2.1.3.3
   Carbamoyl phosphate + Ornithine <=> L-Citrulline + H+ + Phosphate  (cytoplasm)
   Genes: argI or argF

3. argininosuccinate synthase (ARGSS), EC 6.3.4.5
   L-Aspartate + ATP + L-Citrulline => AMP + N(omega)-(L-Arginino)succinate + H+ + Diphosphate  (cytoplasm)
   Genes: argG

4. argininosuccinate lyase (ARGSL), EC 4.3.2.1
   N(omega)-(L-Arginino)succinate <=> L-Arginine + Fumarate  (cytoplasm)
   Genes: argH

5. arginine decarboxylase (ARGDC), EC 4.1.1.19
   L-Arginine + H+ => Agmatine + CO2  (cytoplasm)
   Genes: adiA

6. agmatinase (AGMT), EC 3.5.3.11
   Agmatine + H2O => Putrescine + Urea  (cytoplasm)
   Genes: speB

7. Putrescine Transaminase (PTRCTA), EC 2.6.1.29
   2-Oxoglutarate + Putrescine => 4-Aminobutanal + L-Glutamate  (cytoplasm)
   Genes: patA

8. Aminobutyraldehyde dehydrogenase (ABUTD), EC 1.2.1.19
   4-Aminobutanal + H2O + NAD+ => 4-Aminobutanoate + 2 H+ + NADH  (cytoplasm)
   Genes: patD

9. 4-aminobutyrate transaminase (ABTA), EC 2.6.1.19
   4-Aminobutanoate + 2-Oxoglutarate => L-Glutamate + Succinic semialdehyde  (cytoplasm)
   Genes: gabT or puuE

10. N-acetylglutamate synthase (ACGS), EC 2.3.1.1
   Acetyl-CoA + L-Glutamate => N-Acetyl-L-glutamate + CoA + H+  (cytoplasm)
   Genes: argA

11. acetylglutamate kinase (ACGK), EC 2.7.2.8
   N-Acetyl-L-glutamate + ATP => N-Acetyl-L-glutamyl 5-phosphate + ADP  (cytoplasm)
   Genes: argB

12. N-acetyl-g-glutamyl-phosphate reductase (AGPR), EC 1.2.1.38
   N-Acetyl-L-glutamate 5-semialdehyde + NADP+ + Phosphate <=> N-Acetyl-L-glutamyl 5-phosphate + H+ + NADPH  (cytoplasm)
   Genes: argC

13. acetylornithine transaminase (ACOTA), EC 2.6.1.11
   N2-Acetyl-L-ornithine + 2-Oxoglutarate <=> N-Acetyl-L-glutamate 5-semialdehyde + L-Glutamate  (cytoplasm)
   Genes: astC or argD

14. N-acetylornithine deacetylase (NACODA)
   N-Acetyl-L-glutamate 5-semialdehyde + H2O => Acetate + L-Glutamate 5-semialdehyde  (cytoplasm)
   Genes: argE

15. L-glutamate 5-semialdehyde dehydratase (spontaneous) (G5SADs)
   L-Glutamate 5-semialdehyde => 1-Pyrroline-5-carboxylate + H+ + H2O  (cytoplasm)
   Genes: none (spontaneous)

16. 1-pyrroline-5-carboxylate dehydrogenase (P5CD), EC 1.5.1.12
   1-Pyrroline-5-carboxylate + 2 H2O + NAD+ => L-Glutamate + H+ + NADH  (cytoplasm)
   Genes: putA

17. glutamate 5-kinase (GLU5K), EC 2.7.2.11
   ATP + L-Glutamate => ADP + L-Glutamate 5-phosphate  (cytoplasm)
   Genes: proB

18. glutamate-5-semialdehyde dehydrogenase (G5SD), EC 1.2.1.41
   L-Glutamate 5-phosphate + H+ + NADPH => L-Glutamate 5-semialdehyde + NADP+ + Phosphate  (cytoplasm)
   Genes: proA

19. pyrroline-5-carboxylate reductase (P5CR), EC 1.5.1.2
   1-Pyrroline-5-carboxylate + 2 H+ + NADPH => NADP+ + L-Proline  (cytoplasm)
   Genes: proC

20. Proline dehydrogenase (PROD2), EC 1.5.99.8
   FAD + L-Proline => 1-Pyrroline-5-carboxylate + FADH2 + H+  (cytoplasm)
   Genes: putA

21. gamma-hydroxybutyrate dehydrogenase (NADH) (GHBDHx), EC 1.1.1.61
   H+ + NADH + Succinic semialdehyde <=> gamma-hydroxybutyrate + NAD+  (cytoplasm)
   Genes: yihU

22. succinate-semialdehyde dehydrogenase (NAD) (SSALx), EC 1.2.1.24
   H2O + NAD+ + Succinic semialdehyde => 2 H+ + NADH + Succinate  (cytoplasm)
   Genes: sad

23. succinate-semialdehyde dehydrogenase (NADP) (SSALy), EC 1.2.1.16
   H2O + NADP+ + Succinic semialdehyde => 2 H+ + NADPH + Succinate  (cytoplasm)
   Genes: gabD or sad

24. spermidine synthase (SPMS), EC 2.5.1.16
   S-Adenosylmethioninamine + Putrescine => 5-Methylthioadenosine + H+ + Spermidine  (cytoplasm)
   Genes: speE

25. methylthioadenosine nucleosidase (MTAN), EC 3.2.2.16
   5-Methylthioadenosine + H2O => 5-Methylthio-D-ribose + Adenine  (cytoplasm)
   Genes: mtn

26. Glutathionylspermidine synthetase (GSPMDS), EC 6.3.1.8
   ATP + Reduced glutathione + Spermidine => ADP + Glutathionylspermidine + H+ + Phosphate  (cytoplasm)
   Genes: gss

27. Glutathionylspermidine amidase (GSPMDA), EC 3.5.1.78
   Glutathionylspermidine + H2O => Reduced glutathione + Spermidine  (cytoplasm)
   Genes: gss

28. Spermidine acetyltransferase (SPMDAT1), EC 2.3.1.57
   Acetyl-CoA + Spermidine => N1-Acetylspermidine + CoA + H+  (cytoplasm)
   Genes: speG

29. Spermidine acetyltransferase (N8) (SPMDAT2), EC 2.3.1.57
   Acetyl-CoA + Spermidine => CoA + H+ + N8-Acetylspermidine  (cytoplasm)
   Genes: speG

30. Arginine succinyltransferase (AST), EC 2.3.1.109
   L-Arginine + Succinyl-CoA => CoA + H+ + N2-Succinyl-L-arginine  (cytoplasm)
   Genes: astA

31. Succinylarginine dihydrolase (SADH), EC 2.6.1.69
   2 H+ + 2 H2O + N2-Succinyl-L-arginine => CO2 + 2 Ammonium + N2-Succinyl-L-ornithine  (cytoplasm)
   Genes: astB

32. Succinylornithine transaminase (SOTA), EC 2.6.1.81
   2-Oxoglutarate + N2-Succinyl-L-ornithine => L-Glutamate + N2-Succinyl-L-glutamate 5-semialdehyde  (cytoplasm)
   Genes: astC

33. Succinylglutamic semialdehyde dehydrogenase (SGSAD), EC 1.2.1.71
   H2O + NAD+ + N2-Succinyl-L-glutamate 5-semialdehyde => 2 H+ + NADH + N2-Succinyl-L-glutamate  (cytoplasm)
   Genes: astD

34. Succinylglutamate desuccinylase (SGDS), EC 3.5.1.96
   H2O + N2-Succinyl-L-glutamate => L-Glutamate + Succinate  (cytoplasm)
   Genes: astE

35. Ornithine Decarboxylase (ORNDC), EC 4.1.1.17
   H+ + Ornithine => CO2 + Putrescine  (cytoplasm)
   Genes: speC or speF

36. adenosylmethionine decarboxylase (ADMDC), EC 4.1.1.50
   S-Adenosyl-L-methionine + H+ => S-Adenosylmethioninamine + CO2  (cytoplasm)
   Genes: speD

37. aminopropylcadaverine synthase (APCS), EC 2.5.1.16
   1,5-Diaminopentane + S-Adenosylmethioninamine => 5-Methylthioadenosine + H+ + N-3-aminopropyl-1,5-diaminopentane  (cytoplasm)
   Genes: speE

38. aminopeptidase (pro-gly) (AMPTASEPG), EC 3.4.11.2
   H2O + L-Prolinylglycine => Glycine + L-Proline  (cytoplasm)
   Genes: pepA or pepD or pepB or pepN

39. arginine decarboxylase (ARGDCpp), EC 4.1.1.19
   L-Arginine + H+ => Agmatine + CO2  (periplasm)
   Genes: speA

40. carbamoyl-phosphate synthase (glutamine-hydrolysing) (CBPS), EC 6.3.5.5
   2 ATP + L-Glutamine + H2O + Bicarbonate => 2 ADP + Carbamoyl phosphate + L-Glutamate + 2 H+ + Phosphate  (cytoplasm)
   Genes: carA and carB

Genes: gabT, puuE, patD, argB, argA, argE, astC, argD, speD, speB, argC, pepA, pepD, pepB, pepN, speE, adiA, speA, argH, argG, astA, carA, carB, proA, yihU, proB, gss, mtn, argI, argF, speC, speF, putA, proC, patA, astB, astE, astD, speG, sad, gabD